45067.5 (emmamglass/ProbioticsAndWomensHealth): Arginine and proline metabolism
Organism: Legionella lansingensis
30 reactions and 34 genes.
The model file names no subsystems; reactions are grouped by the subsystem or pathway that their identifiers have in BiGG, VMH, KEGG or MetaCyc, so a group may be only a fragment of its pathway.
Gene identifiers with a prefix, such as caci:CLOAM0660, appear to be sequence matches in KEGG and can belong to other species.

- L-Arginine + H+ <=> Agmatine + CO2 in the cytosol. ARGDC (EC 4.1.1.19), encoded by llg:44548918_02060.
- H2O + Agmatine => N-Carbamoylputrescine + NH3 in the cytosol. AGMATINE-DEIMINASE-RXN (EC 3.5.3.12), encoded by llg:44548918_02061.
- N-Carbamoylputrescine + H2O + 2 H+ => CO2 + NH3 + Putrescine in the cytosol. N-Carbamoylputrescine amidohydrolase (EC 3.5.1.53), encoded by llg:44548918_02059.
- Acetyl-CoA + Putrescine => N-Acetylputrescine + CoA + H+ in the cytosol. Acetyl-Coa:Putrescine N-Acetyltransferase (EC 2.3.1.57), encoded by caci:CLOAM0660 or kpf:IX53_01195 or jda:BW727_100230 or psyo:PB01_14670.
- H2O + O2 + Putrescine => 4-Aminobutanal + NH3 + H2O2 in the cytosol. Putrescine:oxygen oxidoreductase (deaminating) (EC 1.4.3.10, 1.4.3.22), encoded by arth:C3B78_00295.
- H2O + NADP + 4-Aminobutanal <=> GABA + NADPH + 2 H+ in the cytosol. 4-Aminobutyraldehyde:NAD+ oxidoreductase (EC 1.2.1.3), encoded by bxe:Bxe_A0172 or llg:44548918_01114.
- H2O + NAD + 4-Aminobutanal <=> NADH + 2 H+ + GABA in the cytosol. 1-pyrroline dehydrogenase (EC 1.2.1.-, 1.2.1.19, 1.2.1.3), encoded by bxe:Bxe_A0172 or llg:44548918_01114.
- N-Acetyl-L-citrulline + H2O <=> Acetate + Citrulline in the cytosol. N-acetyl-L-citrulline amidohydrolase (EC 3.5.1.16), encoded by llg:44548918_02367.
- N-Acetylornithine + H2O <=> Acetate + Ornithine in the cytosol. 2-N-acetyl-L-ornithine amidohydrolase (EC 3.5.1.14, 3.5.1.16), encoded by llg:44548918_02367.
- Ornithine + H+ => CO2 + Putrescine in the cytosol. Ornithine Decarboxylase (EC 4.1.1.17), encoded by nsh:GXM_10276.
- Ornithine + Carbamoylphosphate => Phosphate + H+ + Citrulline in the cytosol. Carbamoyl-phosphate:L-ornithine carbamoyltransferase (EC 2.1.3.3), encoded by llg:44548918_01056 or csci:HDCHBGLK_00892 or rgn:RGna_12855.
- Ornithine => L-Proline + NH3 in the cytosol. L-Ornithine Ammonia-Lyase (Cyclizing; L-Proline-Forming) (EC 4.3.1.12), encoded by llg:44548918_00866 or lib:E4T55_13080 or car:cauri_1343.
- L-Proline + NADP <=> 1-Pyrroline-5-carboxylate + NADPH + 2 H+ in the cytosol. 1-pyrroline-5-carboxylate reductase (EC 1.5.1.2), encoded by llg:44548918_00578 or fpla:A4U99_07255 or aka:TKWG_11425.
- NAD + L-Proline <=> NADH + 2 H+ + 1-Pyrroline-5-carboxylate in the cytosol. 1-pyrroline-5-carboxylate reductase (EC 1.5.1.2), encoded by llg:44548918_00578 or fpla:A4U99_07255 or aka:TKWG_11425.
- trans-4-Hydroxy-L-proline + NAD <=> 3-Hydroxy-L-1-pyrroline-5-carboxylate + NADH + 2 H+ in the cytosol. HPROa (EC 1.5.1.2), encoded by llg:44548918_00578 or fpla:A4U99_07255 or aka:TKWG_11425.
- NADP + trans-4-Hydroxy-L-proline <=> NADPH + 2 H+ + 3-Hydroxy-L-1-pyrroline-5-carboxylate in the cytosol. L-hydroxyproline dehydrogenase (NADP) (EC 1.5.1.2), encoded by llg:44548918_00578 or fpla:A4U99_07255 or aka:TKWG_11425.
- (2S,4R)-2-amino-4-hydroxypentanedioate + 2-Oxoglutarate <=> (2R)-2-hydroxy-4-oxopentanedioate + L-Glutamate in the cytosol. L-erythro-4-Hydroxyglutamate:2-oxoglutarate aminotransferase (EC 2.6.1.1, 2.6.1.23), encoded by llg:44548918_02687.
- ATP + L-Glutamate <=> L-Glutamyl 5-phosphate + ADP in the cytosol. ATP-L-glutamate 5-phosphotransferase (EC 2.7.2.11), encoded by llg:44548918_01496.
- NADPH + H+ + L-Glutamyl 5-phosphate => L-Glutamate5-semialdehyde + NADP + Phosphate in the cytosol. Glutamate-5-Semialdehyde Dehydrogenase, Glyoxysome (EC 1.2.1.41), encoded by llg:44548918_01495.
- H2O + NAD + L-Glutamate5-semialdehyde <=> NADH + L-Glutamate + 2 H+ in the cytosol. L-Glutamate 5-semialdehyde:NAD+ oxidoreductase (EC 1.2.1.88, 1.5.1.12), encoded by llg:44548918_01298.
- 2-Oxoglutarate + N-Acetylornithine <=> 2-Acetamido-5-oxopentanoate + L-Glutamate in the cytosol. 2-N-acetyl-L-ornithine:2-oxoglutarate 5-aminotransferase (EC 2.6.1.11), encoded by llg:44548918_02626.
- L-Arginine + Succinyl-CoA => CoA + H+ + N2-Succinyl-L-arginine in the cytosol. Succinyl-Coa:L-Arginine N2-Succinyltransferase (EC 2.3.1.109), encoded by llg:44548918_01290.
- N2-Succinyl-L-arginine + 2 H2O + 2 H+ => N2-Succinyl-L-ornithine + CO2 + 2 NH3 in the cytosol. N2-Succinyl-L-Arginine Iminohydrolase (Decarboxylating) (EC 2.6.1.69, 3.5.3.23), encoded by llg:44548918_01288.
- gamma-L-Glutamylputrescine + H2O + O2 => gamma-glutamyl-gamma-butyraldehyde + NH3 + H2O2 in the cytosol. rxn05124 (EC 1.4.3.-, 1.4.3.M3), encoded by bac:BamMC406_5161.
- Allophanate + H2O + 3 H+ => 2 CO2 + 2 NH3 in the cytosol. Urea-1-carboxylate amidohydrolase (EC 3.5.1.54), encoded by ndp:E2C04_14660.
- N4-Acetylaminobutanal + H2O + NAD <=> 4-Acetamidobutanoate + NADH + 2 H+ in the cytosol. N4-Acetylaminobutanal:NAD+ oxidoreductase (EC 1.2.1.3), encoded by bxe:Bxe_A0172 or llg:44548918_01114.
- 4-Guanidinobutanamide + H2O => 4-Guanidinobutanoate + NH3 in the cytosol. 4-Guanidinobutanamide amidohydrolase (EC 3.5.1.4), encoded by lagg:B0E33_10030 or vei:Veis_0353.
- N-Succinyl-L-glutamate 5-semialdehyde + H2O + NAD <=> N-Succinyl-L-glutamate + NADH + 2 H+ in the cytosol. N-Succinyl-L-Glutamate 5-Semialdehyde:Nad+ Oxidoreductase (EC 1.2.1.-, 1.2.1.71), encoded by llg:44548918_01289.
- D-Aspartate + 4-Hydroxy-2-oxoglutarate <=> 4-Hydroxy-L-glutamate + Oxaloacetate in the cytosol. D-Aspartate:2-oxoglutarate aminotransferase (EC 2.6.1.21), encoded by llg:44548918_01474.
- NADH + 2 H+ + 4-Hydroxy-L-glutamate <=> L-4-Hydroxyglutamatesemialdehyde + H2O + NAD in the cytosol. L-erythro-4-Hydroxyglutamate:NAD+ oxidoreductase (EC 1.5.1.12, 1.5.99.8), encoded by llg:44548918_01298.

Genes: caci:CLOAM0660, kpf:IX53_01195, jda:BW727_100230, psyo:PB01_14670, nsh:GXM_10276, llg:44548918_02060, llg:44548918_02367, llg:44548918_00578, fpla:A4U99_07255, aka:TKWG_11425, llg:44548918_02687, llg:44548918_01496, arth:C3B78_00295, llg:44548918_02061, llg:44548918_01288, llg:44548918_01056, csci:HDCHBGLK_00892, rgn:RGna_12855, llg:44548918_01290, bac:BamMC406_5161, ndp:E2C04_14660, bxe:Bxe_A0172, llg:44548918_01114, llg:44548918_01495, llg:44548918_00866, lib:E4T55_13080, car:cauri_1343, lagg:B0E33_10030, vei:Veis_0353, llg:44548918_01289, llg:44548918_01474, llg:44548918_02626, llg:44548918_02059, llg:44548918_01298